Reactions with no subsystem in Limosilactobacillus fermentum 3872 (part 2 of 2)
Subsystem of Lactobacillus fermentum 3872 (Tjmoutinho/Lactobacillus), a genome-scale metabolic model of Limosilactobacillus fermentum 3872. It holds 282 reactions and 231 genes.

143. CTP:D-fructose-6-phosphate 1-phosphotransferase (rxn00554_c), EC 2.7.1.11
   CTP + D-fructose-6-phosphate ⇌ H+ + CDP + D-fructose-1,6-bisphosphate  (cytosol)
   Genes: 1381124_._3_._peg_._1780 or 1381124_._3_._peg_._25

144. D-mannose-6-phosphate aldose-ketose-isomerase (rxn00559_c), EC 5.3.1.8
   D-mannose-6-phosphate ⇌ D-fructose-6-phosphate  (cytosol)
   Genes: 1381124_._3_._peg_._1894

145. D-glucose-6-phosphate aldose-ketose-isomerase (rxn00558_c), EC 5.3.1.9
   D-glucose-6-phosphate ⇌ D-fructose-6-phosphate  (cytosol)
   Genes: 1381124_._3_._peg_._1235 or 1381124_._3_._peg_._2263

146. Maltodextrin glucosidase (maltoheptaose) (rxn08936_c)
   H2O + Maltoheptaose ⇌ D-Glucose + Maltohexaose  (cytosol)
   Genes: 1381124_._3_._peg_._2106

147. ATP:nucleoside-phosphate phosphotransferase (rxn05814_c), EC 2.7.4.4
   ATP + Nucleoside phosphate ⇌ ADP + NDP  (cytosol)
   Genes: 1381124_._3_._peg_._1444

148. myristoyl-lipoteichoic acid synthesis (n=24), unlinked, D-alanine substituted (rxn10317_c)
   24 ATP + 24 D-Alanine + Myristoyllipoteichoic acid (n=24), linked, unsubstituted → 24 PPi + 24 AMP + 50 H+ + Myristoyllipoteichoic acid (n=24), linked, D-alanine substituted  (cytosol)
   Genes: 1381124_._3_._peg_._1795

149. diacylglycerol kinase (n-C14:1) (rxn08296_c), EC 2.7.1.107
   ATP + 1,2-Diacyl-sn-glycerol ditetradec-7-enoyl ⇌ ADP + 1,2-ditetradec-7-enoyl-sn-glycerol 3-phosphate  (cytosol)
   Genes: 1381124_._3_._peg_._844

150. CDP-diacylglycerol synthetase (n-C14:1) (rxn08308_c), EC 2.7.7.41
   CTP + 1,2-ditetradec-7-enoyl-sn-glycerol 3-phosphate ⇌ PPi + H+ + CDP-1,2-ditetradec-7-enoylglycerol  (cytosol)
   Genes: 1381124_._3_._peg_._116

151. O3-acetyl-L-serine:thiosulfate 2-amino-2-carboxyethyltransferase (reducing, L-cysteine-forming) (rxn05733_c), EC 2.5.1.47, 2.5.1.49
   H2S2O3 + O-Acetyl-L-serine + trdrd → Acetate + H+ + Sulfite + L-Cysteine + trdox  (cytosol)
   Genes: 1381124_._3_._peg_._2337

152. citrate oxaloacetate-lyase (forming acetate from the pro-S carboxymethyl group of citrate) (rxn00265_c), EC 4.1.3.6
   Citrate ⇌ Acetate + Oxaloacetate  (cytosol)
   Genes: 1381124_._3_._peg_._1108 or (1381124_._3_._peg_._1109 or 1381124_._3_._peg_._362) or 1381124_._3_._peg_._1107

153. NADH dehydrogenase (menaquinone-8 & 0 protons) (rxn08971_c), EC 1.6.5.3
   NADH + H+ + Menaquinone 8 → NAD + Menaquinol 8  (cytosol)
   Genes: 1381124_._3_._peg_._1494 or 1381124_._3_._peg_._1495

154. quinone reductase (rxn08976_c), EC 1.6.5.2, 1.6.5.3
   NADH + H+ + 2-Demethylmenaquinone 8 → NAD + 2-Demethylmenaquinol 8  (cytosol)
   Genes: 1381124_._3_._peg_._1494 or 1381124_._3_._peg_._1495

155. rxn03185 (rxn03185_c), EC 2.4.99.8
   CMP-N-acetylneuraminate + GD1a ⇌ CMP + H+ + GT1b  (cytosol)
   Genes: 1381124_._3_._peg_._1567

156. rxn02687 (rxn02687_c), EC 1.1.1.379, 1.2.1.-
   NAD + (R)-Mandelate ⇌ NADH + H+ + Benzoylformate  (cytosol)
   Genes: 1381124_._3_._peg_._2251

157. ATP:sedoheptulose 1-phosphotransferase (rxn02703_c), EC 2.7.1.3
   ATP + Volemulose ⇌ ADP + Sedoheptulose 1-phosphate  (cytosol)
   Genes: 1381124_._3_._peg_._897

158. reduced-riboflavin:NAD+ oxidoreductase (rxn08521_c), EC 1.5.1.30, 1.5.1.41
   NADH + 2 H+ + Riboflavin ⇌ NAD + Reduced riboflavin  (cytosol)
   Genes: 1381124_._3_._peg_._1570

159. 2-Acetolactate carboxy-lyase (rxn02113_c), EC 4.1.1.5
   H+ + ALCTT → CO2 + ACTN  (cytosol)
   Genes: 1381124_._3_._peg_._2269

160. NAD kinase (dTTP) (rxn10060_c), EC 2.7.1.23
   NAD + TTP ⇌ NADP + H+ + dTDP  (cytosol)
   Genes: 1381124_._3_._peg_._2287

161. methionyl aminopeptidase (rxn12638_c)
   H2O + gly-pro-L → Glycine + L-Proline  (cytosol)
   Genes: 1381124_._3_._peg_._1358 or (1381124_._3_._peg_._1573 or 1381124_._3_._peg_._1574)

162. lactate oxidation (rxn08792_c), EC 1.1.2.3
   L-Lactate + Ubiquinone-8 → Pyruvate + Ubiquinol-8  (cytosol)
   Genes: 1381124_._3_._peg_._1642 or 1381124_._3_._peg_._2321 or 1381124_._3_._peg_._2322 or 1381124_._3_._peg_._2335 or 1381124_._3_._peg_._887 or 1381124_._3_._peg_._888

163. 2-Acetolactate pyruvate-lyase (carboxylating) (rxn02185_c), EC 2.2.1.6
   TPP + ALCTT ⇌ Pyruvate + 2-Hydroxyethyl-ThPP  (cytosol)
   Genes: 1381124_._3_._peg_._2137 or 1381124_._3_._peg_._2138

164. isopentadecanoyl-Diacylglycerol kinase (rxn10256_c), EC 2.7.1.107
   ATP + 1,2-Diisopentadecanoyl-sn-glycerol ⇌ ADP + 1,2-diisopentadecanoyl-sn-glycerol 3-phosphate  (cytosol)
   Genes: 1381124_._3_._peg_._844

165. isopentadecanoyl-phosphatidate cytidylyltransferase (rxn10223_c), EC 2.7.7.41
   CTP + 1,2-diisopentadecanoyl-sn-glycerol 3-phosphate ⇌ PPi + H+ + CDP-1,2-diisopentadecanoylglycerol  (cytosol)
   Genes: 1381124_._3_._peg_._116

166. Biuret amidohydrolase (rxn03848_c), EC 3.5.1.84
   H2O + H+ + Biuret ⇌ CO2 + NH3 + Urea  (cytosol)
   Genes: 1381124_._3_._peg_._334 or 1381124_._3_._peg_._80

167. diacylglycerol kinase (n-C18:1) (rxn08300_c), EC 2.7.1.107
   ATP + 1,2-Diacyl-sn-glycerol dioctadec-11-enoyl ⇌ ADP + 1,2-dioctadec-11-enoyl-sn-glycerol 3-phosphate  (cytosol)
   Genes: 1381124_._3_._peg_._844

168. CDP-diacylglycerol synthetase (n-C18:1) (rxn08312_c), EC 2.7.7.41
   CTP + 1,2-dioctadec-11-enoyl-sn-glycerol 3-phosphate ⇌ PPi + H+ + CDP-1,2-dioctadec-11-enoylglycerol  (cytosol)
   Genes: 1381124_._3_._peg_._116

169. diacylglycerol kinase (n-C16:0) (rxn08297_c), EC 2.7.1.107
   ATP + 1,2-Diacyl-sn-glycerol dihexadecanoyl ⇌ ADP + 1,2-dihexadecanoyl-sn-glycerol 3-phosphate  (cytosol)
   Genes: 1381124_._3_._peg_._844

170. CDP-diacylglycerol synthetase (n-C16:0) (rxn08309_c), EC 2.7.7.41
   CTP + 1,2-dihexadecanoyl-sn-glycerol 3-phosphate ⇌ PPi + H+ + CDP-1,2-dihexadecanoylglycerol  (cytosol)
   Genes: 1381124_._3_._peg_._116

171. isopentadecanoyl-lipoteichoic acid synthesis (n=24), unlinked, D-alanine substituted (rxn10322_c)
   24 ATP + 24 D-Alanine + Isopentadecanoyllipoteichoic acid (n=24), linked, unsubstituted → 24 PPi + 24 AMP + 48 H+ + Isopentadecanoyllipoteichoic acid (n=24), linked, D-alanine substituted  (cytosol)
   Genes: 1381124_._3_._peg_._1795

172. 14-methyl-trans-pentadec-2-enoyl-ACP:NAD+ oxidoreductase (A-specific) (rxn05450_c), EC 1.3.1.0
   NADH + H+ + 14-methyl-trans-pentadec-2-enoyl-ACP → NAD + 14-methyl-pentadecanoyl-ACP  (cytosol)
   Genes: 1381124_._3_._peg_._328

173. Undecaprenyl-diphospho-N-acetylmuramoyl-(N-acetylglucosamine)- (rxn03406_c), EC 6.3.1.2
   ATP + NH3 + Undecaprenyl-diphospho-N-acetylmuramoyl-(N-acetylglucosamine)-L-alanyl-D-glutamyl-L-lysyl-D-alanyl-D-alanine → ADP + Phosphate + H+ + Undecaprenyl-diphospho-N-acetylmuramoyl-(N-acetylglucosamine)-L-alanyl-D-glutaminyl-L-lysyl-D-alanyl-D-alanine  (cytosol)
   Genes: 1381124_._3_._peg_._231

174. 10-methyl-trans-undec-2-enoyl-ACP:NAD+ oxidoreductase (A-specific) (rxn05448_c), EC 1.3.1.0
   NADH + H+ + 10-methyl-trans-undec-2-enoyl-ACP → NAD + 10-methyl-undecanoyl-ACP  (cytosol)
   Genes: 1381124_._3_._peg_._328

175. 10-methyl-undecanoyl-ACP:malonyl-[acyl-carrier-protein] C-acyltransferase (decarboxylating) (rxn05425_c), EC 2.3.1.0
   Malonyl-acyl-carrierprotein- + 10-methyl-undecanoyl-ACP → CO2 + ACP + 12-methyl-3-oxo-tridecanoyl-ACP  (cytosol)
   Genes: (1381124_._3_._peg_._320 or 1381124_._3_._peg_._321) and 1381124_._3_._peg_._315

176. 6-methyl-trans-hept-2-enoyl-ACP:NAD+ oxidoreductase (A-specific) (rxn05446_c), EC 1.3.1.0
   NADH + H+ + 6-methyl-trans-hept-2-enoyl-ACP → NAD + 6-methyl-heptanoyl-ACP  (cytosol)
   Genes: 1381124_._3_._peg_._328

177. 6-methyl-heptanoyl-ACP:malonyl-[acyl-carrier-protein] C-acyltransferase (decarboxylating) (rxn05417_c), EC 2.3.1.0
   Malonyl-acyl-carrierprotein- + 6-methyl-heptanoyl-ACP → CO2 + ACP + 8-methyl-3-oxo-nonanoyl-ACP  (cytosol)
   Genes: (1381124_._3_._peg_._320 or 1381124_._3_._peg_._321) and 1381124_._3_._peg_._315

178. guanylate kinase (GMP:dATP) (rxn09562_c)
   H+ + dATP + GMP ⇌ GDP + dADP  (cytosol)
   Genes: 1381124_._3_._peg_._1444

179. rxn03282 (rxn03282_c), EC 1.1.1.1
   NAD + 5beta-Cholestane-3alpha,7alpha,26-triol ⇌ NADH + H+ + 3alpha,7alpha-Dihydroxy-5beta-cholestan-26-al  (cytosol)
   Genes: 1381124_._3_._peg_._1412 or 1381124_._3_._peg_._1461 or 1381124_._3_._peg_._256 or 1381124_._3_._peg_._508 or 1381124_._3_._peg_._748 or 1381124_._3_._peg_._864 or 1381124_._3_._peg_._962

180. Isomaltose 6-alpha-D-glucanohydrolase (rxn01259_c), EC 3.2.1.10
   H2O + Brachiose → 2 D-Glucose  (cytosol)
   Genes: 1381124_._3_._peg_._2106

181. RNA transcription (rxn13784_c)
   → RNA transcription  (cytosol)
   Genes: 1381124_._3_._peg_._102 and 1381124_._3_._peg_._1028 and 1381124_._3_._peg_._1139 and 1381124_._3_._peg_._1243 and 1381124_._3_._peg_._1416 and 1381124_._3_._peg_._1417 and 1381124_._3_._peg_._785 and 1381124_._3_._peg_._836 and 1381124_._3_._peg_._944

182. 3-Phospho-D-erythronate hydro-lyase (rxn02936_c), EC 4.2.1.11
   3-Phospho-D-erythronate ⇌ H2O + Phosphoenol-4-deoxy-3-tetrulosonate  (cytosol)
   Genes: 1381124_._3_._peg_._354

183. farnesyl-diphosphate:farnesyl-diphosphate farnesyltransferase (4,4'-diapophytoene forming) (rxn11684_c), EC 2.5.1.96
   2 PPi + 2 H+ + Dehydrosqualene → 2 Farnesyldiphosphate  (cytosol)
   Genes: 1381124_._3_._peg_._1205

184. N-Methylhexanamide amidohydrolase (rxn02584_c), EC 3.5.1.39
   H2O + N-Methylhexanamide ⇌ Methanamine + Hexanoate  (cytosol)
   Genes: 1381124_._3_._peg_._1306 or 1381124_._3_._peg_._1307

185. alpha-D-Hexose 1-phosphate 1,6-phosphomutase (rxn02379_c), EC 5.4.2.2
   alpha-D-Hexose 1-phosphate ⇌ alpha-D-Hexose 6-phosphate  (cytosol)
   Genes: 1381124_._3_._peg_._948

186. Acetyl-CoA:maltose O-acetyltransferase (rxn01133_c), EC 2.3.1.79
   Acetyl-CoA + Maltose → CoA + Acetyl-maltose  (cytosol)
   Genes: 1381124_._3_._peg_._1532

187. isotetradecanoyl-lipoteichoic acid synthesis (n=24), unlinked, D-alanine substituted (rxn10321_c)
   24 ATP + 24 D-Alanine + Isotetradecanoyllipoteichoic acid (n=24), linked, unsubstituted → 24 PPi + 24 AMP + 48 H+ + Isotetradecanoyllipoteichoic acid (n=24), linked, D-alanine substituted  (cytosol)
   Genes: 1381124_._3_._peg_._1795

188. aminopeptidase (rxn12643_c), EC 3.4.13.18
   H2O + Ala-Leu → L-Alanine + L-Leucine  (cytosol)
   Genes: 1381124_._3_._peg_._1358 or (1381124_._3_._peg_._1573 or 1381124_._3_._peg_._1574)

189. Secondary_alcohol:NAD+ oxidoreductase (rxn05872_c), EC 1.1.1.1
   NAD + Secondary alcohol ⇌ NADH + H+ + Ketone  (cytosol)
   Genes: 1381124_._3_._peg_._1412 or 1381124_._3_._peg_._1461 or 1381124_._3_._peg_._256 or 1381124_._3_._peg_._508 or 1381124_._3_._peg_._748 or 1381124_._3_._peg_._864 or 1381124_._3_._peg_._962

190. myristoyl-lipoteichoic acid synthesis (n=24), linked, glucose substituted (rxn10299_c), EC 2.4.1.52
   24 UDP-glucose + Myristoyllipoteichoic acid (n=24), linked, unsubstituted ⇌ 24 UDP + Myristoyllipoteichoic acid (n=24), linked, glucose substituted  (cytosol)
   Genes: 1381124_._3_._peg_._1805 or 1381124_._3_._peg_._2369

191. Protein biosynthesis (rxn13782_c)
   → Protein biosynthesis  (cytosol)
   Genes: (1381124_._3_._peg_._15 or 1381124_._3_._peg_._16) and (1381124_._3_._peg_._2179 or 1381124_._3_._peg_._940) and (1381124_._3_._peg_._2312 or 1381124_._3_._peg_._2313) and (1381124_._3_._peg_._579 or 1381124_._3_._peg_._936) and (1381124_._3_._peg_._852 or 1381124_._3_._peg_._853) and (1381124_._3_._peg_._86 or 1381124_._3_._peg_._87) and (1381124_._3_._peg_._938 or 1381124_._3_._peg_._939) and 1381124_._3_._peg_._1053 and 1381124_._3_._peg_._1072 and 1381124_._3_._peg_._1092 and 1381124_._3_._peg_._1096 and 1381124_._3_._peg_._1159 and 1381124_._3_._peg_._1164 and 1381124_._3_._peg_._1178 and 1381124_._3_._peg_._1187 and 1381124_._3_._peg_._1189 and 1381124_._3_._peg_._1204 and 1381124_._3_._peg_._122 and 1381124_._3_._peg_._1257 and 1381124_._3_._peg_._1263 and 1381124_._3_._peg_._1294 and 1381124_._3_._peg_._1448 and 1381124_._3_._peg_._1455 and 1381124_._3_._peg_._1467 and 1381124_._3_._peg_._1575 and 1381124_._3_._peg_._1577 and 1381124_._3_._peg_._1881 and 1381124_._3_._peg_._1882 and 1381124_._3_._peg_._1941 and 1381124_._3_._peg_._1942 and 1381124_._3_._peg_._1944 and 1381124_._3_._peg_._1945 and 1381124_._3_._peg_._1946 and 1381124_._3_._peg_._1947 and 1381124_._3_._peg_._2074 and 1381124_._3_._peg_._2164 and 1381124_._3_._peg_._239 and 1381124_._3_._peg_._248 and 1381124_._3_._peg_._38 and 1381124_._3_._peg_._572 and 1381124_._3_._peg_._573 and 1381124_._3_._peg_._574 and 1381124_._3_._peg_._575 and 1381124_._3_._peg_._576 and 1381124_._3_._peg_._577 and 1381124_._3_._peg_._578 and 1381124_._3_._peg_._62 and 1381124_._3_._peg_._63 and 1381124_._3_._peg_._695 and 1381124_._3_._peg_._696 and 1381124_._3_._peg_._714 and 1381124_._3_._peg_._75 and 1381124_._3_._peg_._782 and 1381124_._3_._peg_._783 and 1381124_._3_._peg_._784 and 1381124_._3_._peg_._786 and 1381124_._3_._peg_._792 and 1381124_._3_._peg_._793 and 1381124_._3_._peg_._804 and 1381124_._3_._peg_._805 and 1381124_._3_._peg_._806 and 1381124_._3_._peg_._810 and 1381124_._3_._peg_._811 and 1381124_._3_._peg_._812 and 1381124_._3_._peg_._813 and 1381124_._3_._peg_._814 and 1381124_._3_._peg_._838 and 1381124_._3_._peg_._839 and 1381124_._3_._peg_._850 and 1381124_._3_._peg_._854 and 1381124_._3_._peg_._88 and 1381124_._3_._peg_._937 and 1381124_._3_._peg_._941

192. isohexadecanoyl-Diacylglycerol kinase (rxn10258_c), EC 2.7.1.107
   ATP + 1,2-Diisohexadecanoyl-sn-glycerol ⇌ ADP + 1,2-diisohexadecanoyl-sn-glycerol 3-phosphate  (cytosol)
   Genes: 1381124_._3_._peg_._844

193. isohexadecanoyl-phosphatidate cytidylyltransferase (rxn10225_c), EC 2.7.7.41
   CTP + 1,2-diisohexadecanoyl-sn-glycerol 3-phosphate ⇌ PPi + H+ + CDP-1,2-diisohexadecanoylglycerol  (cytosol)
   Genes: 1381124_._3_._peg_._116

194. palmitoyl-lipoteichoic acid synthesis (n=24), unlinked, D-alanine substituted (rxn10316_c)
   24 ATP + 24 D-Alanine + Palmitoyllipoteichoic acid (n=24), linked, unsubstituted → 24 PPi + 24 AMP + 48 H+ + Palmitoyllipoteichoic acid (n=24), linked, D-alanine substituted  (cytosol)
   Genes: 1381124_._3_._peg_._1795

195. isohexadecanoyl-lipoteichoic acid synthesis (n=24), unlinked, D-alanine substituted (rxn10324_c)
   24 ATP + 24 D-Alanine + Isohexadecanoyllipoteichoic acid (n=24), linked, unsubstituted → 24 PPi + 24 AMP + 48 H+ + Isohexadecanoyllipoteichoic acid (n=24), linked, D-alanine substituted  (cytosol)
   Genes: 1381124_._3_._peg_._1795

196. Maltodextrin glucosidase (dextrin) (rxn09989_c)
   5 H2O + Dextrin → 6 D-Glucose  (cytosol)
   Genes: 1381124_._3_._peg_._2106

197. anteisopentadecanoyl-lipoteichoic acid synthesis (n=24), linked, glucose substituted (rxn10305_c), EC 2.4.1.52
   24 UDP-glucose + Anteisopentadecanoyllipoteichoic acid (n=24), linked, unsubstituted ⇌ 24 UDP + Anteisopentadecanoyllipoteichoic acid (n=24), linked, glucose substituted  (cytosol)
   Genes: 1381124_._3_._peg_._1805 or 1381124_._3_._peg_._2369

198. UDPglucosamine 4-epimerase (rxn02737_c), EC 5.1.3.16
   UDP-glucosamine ⇌ UDP-galactosamine  (cytosol)
   Genes: 1381124_._3_._peg_._300

199. ATP:erythritol 4-phosphotransferase (rxn01754_c), EC 2.7.1.27
   ATP + Phycite ⇌ ADP + D-Erythritol 4-phosphate  (cytosol)
   Genes: 1381124_._3_._peg_._2172

200. 3-Oxooctodecanoyl-ACP:malonyl-[acyl-carrier-protein] C-acyltransferase (decarboxylating) (rxn05460_c), EC 2.3.1.0
   hexadecanoyl-acp + Malonyl-acyl-carrierprotein- → CO2 + ACP + 3-Oxooctodecanoyl-ACP  (cytosol)
   Genes: (1381124_._3_._peg_._320 or 1381124_._3_._peg_._321) and 1381124_._3_._peg_._315

201. rxn04132 (rxn04132_c)
   H2O + 5-Hydroxyisourate → CO2 + H+ + (R)-Allantoin  (cytosol)

202. L-Lactate dehydrogenase (menaquinone) (rxn08793_c), EC 1.1.2.3
   L-Lactate + Menaquinone 8 → Pyruvate + Menaquinol 8  (cytosol)
   Genes: 1381124_._3_._peg_._1642 or 1381124_._3_._peg_._2321 or 1381124_._3_._peg_._2322 or 1381124_._3_._peg_._2335 or 1381124_._3_._peg_._887 or 1381124_._3_._peg_._888

203. ATP:viomycin O-phosphotransferase (rxn02576_c), EC 2.7.1.103
   ATP + Viomycin ⇌ ADP + H+ + O-Phosphoviomycin  (cytosol)
   Genes: 1381124_._3_._peg_._844

204. anteisopentadecanoyl-Diacylglycerol kinase (rxn10257_c), EC 2.7.1.107
   ATP + 1,2-Dianteisopentadecanoyl-sn-glycerol ⇌ ADP + 1,2-dianteisopentadecanoyl-sn-glycerol 3-phosphate  (cytosol)
   Genes: 1381124_._3_._peg_._844

205. anteisopentadecanoyl-phosphatidate cytidylyltransferase (rxn10224_c), EC 2.7.7.41
   CTP + 1,2-dianteisopentadecanoyl-sn-glycerol 3-phosphate ⇌ PPi + H+ + CDP-1,2-dianteisopentadecanoylglycerol  (cytosol)
   Genes: 1381124_._3_._peg_._116

206. anteisopentadecanoyl-lipoteichoic acid synthesis (n=24), unlinked, D-alanine substituted (rxn10323_c)
   24 ATP + 24 D-Alanine + Anteisopentadecanoyllipoteichoic acid (n=24), linked, unsubstituted → 24 PPi + 24 AMP + 47 H+ + Anteisopentadecanoyllipoteichoic acid (n=24), linked, D-alanine substituted  (cytosol)
   Genes: 1381124_._3_._peg_._1795

207. ATP:protein-L-histidine N(pi)-phosphotransferase (rxn06197_c), EC 2.7.13.1
   ATP + Protein histidine ⇌ ADP + H+ + Protein N-pros-phosphohistidine  (cytosol)
   Genes: 1381124_._3_._peg_._2256

208. L-Serine hydro-lyase (adding homocysteine) (rxn03380_c), EC 4.2.1.22
   L-Serine + Selenohomocysteine ⇌ H2O + Selenocystathionine  (cytosol)
   Genes: 1381124_._3_._peg_._668

209. isotetradecanoyl-lipoteichoic acid synthesis (n=24), linked, glucose substituted (rxn10303_c), EC 2.4.1.52
   24 UDP-glucose + Isotetradecanoyllipoteichoic acid (n=24), linked, unsubstituted ⇌ 24 UDP + Isotetradecanoyllipoteichoic acid (n=24), linked, glucose substituted  (cytosol)
   Genes: 1381124_._3_._peg_._1805 or 1381124_._3_._peg_._2369

210. rxn06750 (rxn06750_c), EC 2.4.99.8
   CMP-N-acetylneuraminate + GM2 ⇌ CMP + H+ + GD2  (cytosol)
   Genes: 1381124_._3_._peg_._1567

211. Nitrous-oxide:(acceptor) oxidoreductase (NO-forming) (rxn11932_c), EC 1.7.99.7
   Quinol + 2 NO ⇌ H2O + Chinone + Nitrous oxide  (cytosol)
   Genes: 1381124_._3_._peg_._903 or 1381124_._3_._peg_._904

212. 4-methyl-trans-pent-2-enoyl-ACP:NAD+ oxidoreductase (A-specific) (rxn05445_c), EC 1.3.1.0
   NADH + H+ + 4-methyl-trans-pent-2-enoyl-ACP → NAD + 4-methyl-pentanoyl-ACP  (cytosol)
   Genes: 1381124_._3_._peg_._328

213. 4-methyl-pentanoyl-ACP:malonyl-[acyl-carrier-protein] C-acyltransferase (decarboxylating) (rxn05413_c), EC 2.3.1.0
   Malonyl-acyl-carrierprotein- + 4-methyl-pentanoyl-ACP → CO2 + ACP + 6-methyl-3-oxo-heptanoyl-ACP  (cytosol)
   Genes: (1381124_._3_._peg_._320 or 1381124_._3_._peg_._321) and 1381124_._3_._peg_._315

214. 12-methyl-trans-tridec-2-enoyl-ACP:NAD+ oxidoreductase (A-specific) (rxn05449_c), EC 1.3.1.0
   NADH + H+ + 12-methyl-trans-tridec-2-enoyl-ACP → NAD + 12-methyl-tridecanoyl-ACP  (cytosol)
   Genes: 1381124_._3_._peg_._328

215. 12-methyl-tridecanoyl-ACP:malonyl-[acyl-carrier-protein] C-acyltransferase (decarboxylating) (rxn05429_c), EC 2.3.1.0
   Malonyl-acyl-carrierprotein- + 12-methyl-tridecanoyl-ACP → CO2 + ACP + 14-methyl-3-oxo-pentadecanoyl-ACP  (cytosol)
   Genes: (1381124_._3_._peg_._320 or 1381124_._3_._peg_._321) and 1381124_._3_._peg_._315

216. [Protein]-L-serine epimerase (rxn06870_c), EC 5.1.1.16
   Protein serine ⇌ [Protein]-D-serine  (cytosol)
   Genes: 1381124_._3_._peg_._1282

217. CMP-N-acetylneuraminate:alpha-N-acetylneuraminyl-2,3-beta-D-galactoside alpha-2,8-N-acetylneuraminyltransferase (rxn06728_c), EC 2.4.99.8
   CMP-N-acetylneuraminate + alpha-N-Acetylneuraminyl-2,3-beta-D-galactosyl-R ⇌ CMP + H+ + alpha-N-Acetylneuraminyl-2,8-alpha-N-acetylneuraminyl-2,3-beta-D- galactosyl-R  (cytosol)
   Genes: 1381124_._3_._peg_._1567

218. isohexadecanoyl-lipoteichoic acid synthesis (n=24), linked, glucose substituted (rxn10306_c), EC 2.4.1.52
   24 UDP-glucose + Isohexadecanoyllipoteichoic acid (n=24), linked, unsubstituted ⇌ 24 UDP + Isohexadecanoyllipoteichoic acid (n=24), linked, glucose substituted  (cytosol)
   Genes: 1381124_._3_._peg_._1805 or 1381124_._3_._peg_._2369

219. Lysolecithin 2,3-acylmutase (rxn02391_c), EC 5.4.1.1
   3-Lysolecithin ⇌ 2-Lysolecithin  (cytosol)
   Genes: 1381124_._3_._peg_._1904

220. 3-Hydroxy-2-methylpropanoate:NAD+ oxidoreductase (rxn01480_c), EC 1.1.1.31
   NAD + 3-Hydroxyisobutyrate ⇌ NADH + H+ + 3-Oxo-2-methylpropanoate  (cytosol)
   Genes: 1381124_._3_._peg_._2012

221. Dihydrolipoamide:NAD+ oxidoreductase (rxn01241_c), EC 1.8.1.4
   NAD + Dihydrolipoamide ⇌ NADH + H+ + Lipoamide  (cytosol)
   Genes: 1381124_._3_._peg_._2191 or 1381124_._3_._peg_._555

222. diacylglycerol kinase (n-C12:0) (rxn08294_c), EC 2.7.1.107
   ATP + 1,2-Diacyl-sn-glycerol didodecanoyl ⇌ ADP + 1,2-didodecanoyl-sn-glycerol 3-phosphate  (cytosol)
   Genes: 1381124_._3_._peg_._844

223. CDP-diacylglycerol synthetase (n-C12:0) (rxn08306_c), EC 2.7.7.41
   CTP + 1,2-didodecanoyl-sn-glycerol 3-phosphate ⇌ PPi + H+ + CDP-1,2-didodecanoylglycerol  (cytosol)
   Genes: 1381124_._3_._peg_._116

224. 8-methyl-trans-non-2-enoyl-ACP:NAD+ oxidoreductase (A-specific) (rxn05447_c), EC 1.3.1.0
   NADH + H+ + 8-methyl-trans-non-2-enoyl-ACP → NAD + 8-methyl-nonanoyl-ACP  (cytosol)
   Genes: 1381124_._3_._peg_._328

225. 8-methyl-nonanoyl-ACP:malonyl-[acyl-carrier-protein] C-acyltransferase (decarboxylating) (rxn05421_c), EC 2.3.1.0
   Malonyl-acyl-carrierprotein- + 8-methyl-nonanoyl-ACP → CO2 + ACP + 10-methyl-3-oxo-undecanoyl-ACP  (cytosol)
   Genes: (1381124_._3_._peg_._320 or 1381124_._3_._peg_._321) and 1381124_._3_._peg_._315

226. Undecaprenyl-diphospho-N-acetylmuramoyl-(N-acetylglucosamine)- (rxn03409_c), EC 6.3.1.2
   ATP + NH3 + Undecaprenyl-diphospho-N-acetylmuramoyl--N-acetylglucosamine-L-ala-D-glu-meso-2-6-diaminopimeloyl-D-ala-D-ala → ADP + Phosphate + H+ + Undecaprenyl-diphospho-N-acetylmuramoyl-(N-acetylglucosamine)-L-alanyl-D-glutaminyl-meso-2,6-diaminopimeloyl-D-alanyl-D-alanine  (cytosol)
   Genes: 1381124_._3_._peg_._231

227. adenylate kinase (Inorganic triphosphate) (rxn10052_c)
   AMP + Triphosphate ⇌ ADP + PPi  (cytosol)
   Genes: 1381124_._3_._peg_._780

228. rxn04133 (rxn04133_c)
   H2O + 5-Hydroxyisourate → CO2 + H+ + Allantoin  (cytosol)

229. Allantoin amidohydrolase (rxn01748_c), EC 3.5.2.5
   H2O + Allantoin ⇌ Allantoate  (cytosol)
   Genes: 1381124_._3_._peg_._970

230. Nomega,Nomega'-dimethyl-L-arginine dimethylamidohydrolase (rxn01819_c), EC 3.5.3.18
   H2O + NG,NG-Dimethyl-L-arginine → Citrulline + (CH3)2NH  (cytosol)
   Genes: 1381124_._3_._peg_._1838

231. Acetamide amidohydrolase (rxn00231_c), EC 3.5.1.4
   H2O + Acetamide → NH3 + Acetate  (cytosol)
   Genes: 1381124_._3_._peg_._998

232. hydrogen peroxide reductase (thioredoxin) (rxn09296_c), EC 1.11.1.-
   H2O2 + trdrd → 2 H2O + trdox  (cytosol)
   Genes: Thioredoxin or Thioredoxin or Thioredoxin

233. trans-Octodec-2-enoyl-ACP:NAD+ oxidoreductase (A-specific) (rxn05464_c), EC 1.3.1.0
   NADH + H+ + trans-Octodec-2-enoyl-ACP → NAD + Octodecanoyl-ACP  (cytosol)
   Genes: 1381124_._3_._peg_._328

234. isotetradecanoyl-Diacylglycerol kinase (rxn10255_c), EC 2.7.1.107
   ATP + 1,2-Diisotetradecanoyl-sn-glycerol ⇌ ADP + 1,2-diisotetradecanoyl-sn-glycerol 3-phosphate  (cytosol)
   Genes: 1381124_._3_._peg_._844

235. isotetradecanoyl-phosphatidate cytidylyltransferase (rxn10222_c), EC 2.7.7.41
   CTP + 1,2-diisotetradecanoyl-sn-glycerol 3-phosphate ⇌ PPi + H+ + CDP-1,2-diisotetradecanoylglycerol  (cytosol)
   Genes: 1381124_._3_._peg_._116

236. rxn06759 (rxn06759_c), EC 2.4.99.8
   CMP-N-acetylneuraminate + GM1 ⇌ CMP + H+ + GD1b  (cytosol)
   Genes: 1381124_._3_._peg_._1567

237. S-Alkyl-L-cysteine S-oxide alkyl-sulfenate-lyase (rxn06517_c), EC 4.4.1.4
   S-Alkyl-L-cysteine S-oxide ⇌ Dehydroalanine + Alkyl sulfenate  (cytosol)
   Genes: 1381124_._3_._peg_._877

238. diacylglycerol kinase (n-C14:0) (rxn08295_c), EC 2.7.1.107
   ATP + 1,2-Diacyl-sn-glycerol ditetradecanoyl ⇌ ADP + 1,2-ditetradecanoyl-sn-glycerol 3-phosphate  (cytosol)
   Genes: 1381124_._3_._peg_._844

239. CDP-diacylglycerol synthetase (n-C14:0) (rxn08307_c), EC 2.7.7.41
   CTP + 1,2-ditetradecanoyl-sn-glycerol 3-phosphate ⇌ PPi + H+ + CDP-1,2-ditetradecanoylglycerol  (cytosol)
   Genes: 1381124_._3_._peg_._116

240. 2-dehydropantoate formaldehyde-lyase (3-methyl-2-oxobutanoate-forming) (rxn00905_c), EC 2.1.2.11, 4.1.2.12
   2-Dehydropantoate ⇌ Formaldehyde + 3-Methyl-2-oxobutanoate  (cytosol)
   Genes: 1381124_._3_._peg_._396

241. formaldehyde:NAD+ oxidoreductase (mycothiol-formylating) (rxn03618_c), EC 1.2.1.-, 1.2.1.66
   NAD + Formaldehyde + Mycothiol ⇌ NADH + H+ + S-Formylmycothiol  (cytosol)
   Genes: 1381124_._3_._peg_._2251

242. diacylglycerol kinase (n-C16:1) (rxn08298_c), EC 2.7.1.107
   ATP + 1,2-Diacyl-sn-glycerol dihexadec-9-enoyl ⇌ ADP + 1,2-dihexadec-9-enoyl-sn-glycerol 3-phosphate  (cytosol)
   Genes: 1381124_._3_._peg_._844

243. CDP-diacylglycerol synthetase (n-C16:1) (rxn08310_c), EC 2.7.7.41
   CTP + 1,2-dihexadec-9-enoyl-sn-glycerol 3-phosphate ⇌ PPi + H+ + CDP-1,2-dihexadec-9-enoylglycerol  (cytosol)
   Genes: 1381124_._3_._peg_._116

244. CDP-glycerol:poly(glycerophosphate) glycerophosphotransferase (rxn10192_c), EC 2.7.8.12
   45 CDPglycerol + N-Acetyl-beta-D-mannosaminyl-1,4-N-acetyl-D- glucosaminyldiphosphoundecaprenol → 45 CMP + 45 H+ + Prenol-45n teichoic acid  (cytosol)

245. Poly(glycerol-phosphate) alpha-glucosyltransferase (rxn10193_c), EC 2.4.1.52
   45 UDP-glucose + Prenol-45n teichoic acid ⇌ 45 UDP + Prenol-45n teichoic acid-glucose substituted  (cytosol)
   Genes: 1381124_._3_._peg_._1805 or 1381124_._3_._peg_._2369

246. D-alanine-poly(phosphoribitol) ligase (rxn10191_c), EC 6.1.1.13
   45 ATP + 45 D-Alanine + Prenol-45n teichoic acid → 45 PPi + 45 AMP + 90 H+ + Prenol-45n teichoic acid-alanine substituted  (cytosol)
   Genes: (1381124_._3_._peg_._375 or 1381124_._3_._peg_._376) and 1381124_._3_._peg_._1795 and 1381124_._3_._peg_._377

247. TECA4S (rxn10197_c)
   H2O + 30 UDP-glucose + 30 UDP-N-acetyl-D-galactosamine → 30 UDP + 30 H+ + 30 UMP + tcam  (cytosol)

248. isoheptadecanoyl-UDP-glucosyltransferase (monoglucosyl) (rxn10283_c)
   UDP-glucose + 1,2-Diisoheptadecanoyl-sn-glycerol → UDP + Monoglucosyl-1,2 diisoheptadecanoylglycerol  (cytosol)

249. isoheptadecanoyl-UDP-glucosyltransferase (diglucosyl) (rxn10274_c)
   UDP-glucose + Monoglucosyl-1,2 diisoheptadecanoylglycerol → UDP + Diglucosyl-1,2 diisoheptadecanoylglycerol  (cytosol)

250. isoheptadecanoyl-lipoteichoic acid synthesis (n=24), linked, unsubstituted (rxn10292_c), EC 2.7.8.12
   24 CDPglycerol + Diglucosyl-1,2 diisoheptadecanoylglycerol → 24 CMP + 24 H+ + Isoheptadecanoyllipoteichoic acid (n=24), linked, unsubstituted  (cytosol)

251. isoheptadecanoyl-lipoteichoic acid synthesis (n=24), linked, glucose substituted (rxn10301_c), EC 2.4.1.52
   24 UDP-glucose + Isoheptadecanoyllipoteichoic acid (n=24), linked, unsubstituted ⇌ 24 UDP + Isoheptadecanoyllipoteichoic acid (n=24), linked, glucose substituted  (cytosol)
   Genes: 1381124_._3_._peg_._1805 or 1381124_._3_._peg_._2369

252. isoheptadecanoyl-lipoteichoic acid synthesis (n=24), unlinked, D-alanine substituted (rxn10319_c)
   24 ATP + 24 D-Alanine + Isoheptadecanoyllipoteichoic acid (n=24), linked, unsubstituted → 24 PPi + 24 AMP + 48 H+ + Isoheptadecanoyllipoteichoic acid (n=24), linked, D-alanine substituted  (cytosol)
   Genes: 1381124_._3_._peg_._1795

253. isoheptadecanoyl-lipoteichoic acid synthesis (n=24), linked, N-acetylglucosamine substituted (rxn10310_c), EC 2.7.8.-
   24 UDP-N-acetylglucosamine + Isoheptadecanoyllipoteichoic acid (n=24), linked, unsubstituted → 24 UDP + Isoheptadecanoyllipoteichoic acid (n=24), linked, N-acetyl-D-glucosamine  (cytosol)

254. 2-octaprenylphenol hydroxylase (rxn12225_c)
   O2 + 2 2-Octaprenylphenol → 2 2-Octaprenyl-6-hydroxyphenol  (cytosol)

255. 2-octaprenyl-6-methoxyphenol hydroxylase (rxn12224_c)
   O2 + 2-Octaprenyl-6-methoxyphenol → H2O + 2-Octaprenyl-6-methoxy-1,4-benzoquinone  (cytosol)

256. stearoyl-UDP-glucosyltransferase (monoglucosyl) (rxn10282_c)
   UDP-glucose + 1,2-Diacyl-sn-glycerol dioctadecanoyl → UDP + Monoglucosyl-1,2 distearoylglycerol  (cytosol)

257. stearoyl-UDP-glucosyltransferase (diglucosyl) (rxn10273_c)
   UDP-glucose + Monoglucosyl-1,2 distearoylglycerol → UDP + Diglucosyl-1,2 distearoylglycerol  (cytosol)

258. stearoyl-lipoteichoic acid synthesis (n=24), linked, unsubstituted (rxn10291_c), EC 2.7.8.12
   24 CDPglycerol + Diglucosyl-1,2 distearoylglycerol → 24 CMP + 24 H+ + Stearoyllipoteichoic acid (n=24), linked, unsubstituted  (cytosol)

259. stearoyl-lipoteichoic acid synthesis (n=24), linked, glucose substituted (rxn10300_c), EC 2.4.1.52
   24 UDP-glucose + Stearoyllipoteichoic acid (n=24), linked, unsubstituted ⇌ 24 UDP + Stearoyllipoteichoic acid (n=24), linked, glucose substituted  (cytosol)
   Genes: 1381124_._3_._peg_._1805 or 1381124_._3_._peg_._2369

260. stearoyl-lipoteichoic acid synthesis (n=24), unlinked, D-alanine substituted (rxn10318_c)
   24 ATP + 24 D-Alanine + Stearoyllipoteichoic acid (n=24), linked, unsubstituted → 24 PPi + 24 AMP + 48 H+ + Stearoyllipoteichoic acid (n=24), linked, D-alanine substituted  (cytosol)
   Genes: 1381124_._3_._peg_._1795

261. stearoyl-lipoteichoic acid synthesis (n=24), linked, N-acetylglucosamine substituted (rxn10309_c), EC 2.7.8.-
   24 UDP-N-acetylglucosamine + Stearoyllipoteichoic acid (n=24), linked, unsubstituted → 24 UDP + Stearoyllipoteichoic acid (n=24), linked, N-acetyl-D-glucosamine  (cytosol)

262. Lysophospholipase L2 (2-acylglycerophosphoethanolamine, n-C18:0) (rxn08843_c), EC 3.1.1.5
   H+ + Glycerophosphoethanolamine + ocdca → H2O + 2-Acyl-sn-glycero-3-phosphoethanolamine (n-C18:0)  (cytosol)

263. Phospholipase A1 (phosphatidylethanolamine, n-C18:0) (periplasm) (rxn09135_c), EC 3.1.1.32
   H+ + ocdca + 2-Acyl-sn-glycero-3-phosphoethanolamine (n-C18:0) → H2O + phosphatidylethanolamine dioctadecanoyl  (cytosol)

264. anteisoheptadecanoyl-UDP-glucosyltransferase (monoglucosyl) (rxn10284_c)
   UDP-glucose + 1,2-Dianteisoheptadecanoyl-sn-glycerol → UDP + Monoglucosyl-1,2 dianteisoheptadecanoylglycerol  (cytosol)

265. anteisoheptadecanoyl-UDP-glucosyltransferase (diglucosyl) (rxn10275_c)
   UDP-glucose + Monoglucosyl-1,2 dianteisoheptadecanoylglycerol → UDP + Diglucosyl-1,2 dianteisoheptadecanoylglycerol  (cytosol)

266. anteisoheptadecanoyl-lipoteichoic acid synthesis (n=24), linked, unsubstituted (rxn10293_c), EC 2.7.8.12
   24 CDPglycerol + Diglucosyl-1,2 dianteisoheptadecanoylglycerol → 24 CMP + 24 H+ + Anteisoheptadecanoyllipoteichoic acid (n=24), linked, unsubstituted  (cytosol)

267. anteisoheptadecanoyl-lipoteichoic acid synthesis (n=24), linked, glucose substituted (rxn10302_c), EC 2.4.1.52
   24 UDP-glucose + Anteisoheptadecanoyllipoteichoic acid (n=24), linked, unsubstituted ⇌ 24 UDP + Anteisoheptadecanoyllipoteichoic acid (n=24), linked, glucose substituted  (cytosol)
   Genes: 1381124_._3_._peg_._1805 or 1381124_._3_._peg_._2369

268. anteisoheptadecanoyl-lipoteichoic acid synthesis (n=24), unlinked, D-alanine substituted (rxn10320_c)
   24 ATP + 24 D-Alanine + Anteisoheptadecanoyllipoteichoic acid (n=24), linked, unsubstituted → 24 PPi + 24 AMP + 48 H+ + Anteisoheptadecanoyllipoteichoic acid (n=24), linked, D-alanine substituted  (cytosol)
   Genes: 1381124_._3_._peg_._1795

269. anteisoheptadecanoyl-lipoteichoic acid synthesis (n=24), linked, N-acetylglucosamine substituted (rxn10311_c), EC 2.7.8.-
   24 UDP-N-acetylglucosamine + Anteisoheptadecanoyllipoteichoic acid (n=24), linked, unsubstituted → 24 UDP + Anteisoheptadecanoyllipoteichoic acid (n=24), linked, N-acetyl-D-glucosamine  (cytosol)

270. Lysophospholipase L2 (2-acylglycerophosphoglycerol, n-C18:0) (rxn08850_c), EC 3.1.1.5
   H+ + ocdca + Glycerophosphoglycerol → H2O + 2-Acyl-sn-glycero-3-phosphoglycerol octadecanoyl  (cytosol)

271. Phospholipase A1 (phosphatidylglycerol, n-C18:0) (periplasm) (rxn09142_c), EC 3.1.1.32
   H+ + ocdca + 2-Acyl-sn-glycero-3-phosphoglycerol octadecanoyl → H2O + Phosphatidylglycerol dioctadecanoyl  (cytosol)

272. stearoyl-cardiolipin synthase (rxn10336_c)
   2 Phosphatidylglycerol dioctadecanoyl → Glycerol + Stearoylcardiolipin (B. subtilis)  (cytosol)

273. trans-hexaprenyltranstransferase (rxn03891_c), EC 2.5.1.-, 2.5.1.30
   Isopentenyldiphosphate + all-trans-Hexaprenyl diphosphate → PPi + H+ + all-trans-Heptaprenyl diphosphate  (cytosol)

274. rxn12008 (rxn12008_c), EC 2.5.1.-
   Isopentenyldiphosphate + all-trans-Heptaprenyl diphosphate → PPi + H+ + Farnesylfarnesylgeraniol  (cytosol)

275. (S)-2-methylbutanoyl-CoA:oxygen 2,3-oxidoreductase (rxn02268_c), EC 1.3.99.2
   2 H2O + 2 Tiglyl-CoA → O2 + 2 2-Methylbutyryl-CoA  (cytosol)

276. L-Serine hydro-lyase (adding homocysteine) (rxn00953_c), EC 4.2.1.22
   L-Serine + Homocysteine ⇌ H2O + Cystathionine  (cytosol)
   Genes: 1381124_._3_._peg_._668 or 1381124_._3_._peg_._668

277. Cystathionine L-homocysteine-lyase (deaminating) (rxn00950_c), EC 4.4.1.8
   H2O + Cystathionine → NH3 + Pyruvate + Homocysteine  (cytosol)
   Genes: 1381124_._3_._peg_._877

278. biotin-carboxyl-carrier-protein:carbon-dioxide ligase (ADP-forming) (rxn06672_c), EC 6.3.4.14
   ATP + H2CO3 + Holo-[carboxylase] ⇌ ADP + Phosphate + H+ + Carboxybiotin-carboxyl-carrier protein  (cytosol)
   Genes: (1381124_._3_._peg_._1767 or 1381124_._3_._peg_._324 or 1381124_._3_._peg_._325) and (1381124_._3_._peg_._1768 or 1381124_._3_._peg_._322) and 1381124_._3_._peg_._330

279. Acetyl-CoA:carbon-dioxide ligase (ADP-forming) (rxn06673_c), EC 6.4.1.2
   Acetyl-CoA + Carboxybiotin-carboxyl-carrier protein → Malonyl-CoA + Holo-[carboxylase]  (cytosol)
   Genes: 1381124_._3_._peg_._326 and 1381124_._3_._peg_._327

280. S-Adenosyl-L-methionine:unsaturated-phospholipid methyltransferase (methenylating) (rxn06372_c), EC 2.1.1.16
   S-Adenosyl-L-methionine + Phospholipid olefinic fatty acid ⇌ S-Adenosyl-homocysteine + H+ + Phospholipid methylene fatty acid  (cytosol)
   Genes: 1381124_._3_._peg_._1506

281. S-adenosylmethione:2-demthylmenaquinone methyltransferase (menaquinone 7) (rxn13661_c)
   S-Adenosyl-homocysteine + H+ + Menaquinone 7 → S-Adenosyl-L-methionine + 2dmmq7  (cytosol)

282. 1,4-dihydroxy-2-naphthoate octaprenyltransferase (rxn05267_c)
   NADH + CO2 + PPi + H+ + 2dmmq7 → NAD + 1-4-Dihydroxy-2-naphthoate + all-trans-Heptaprenyl diphosphate  (cytosol)